# Cardiolipin Biosynthesis CL(i-12:0/a-15:0/i-13:0/i-22:0) (SMP0049909, PW050817)

Organism: Homo sapiens
Category: Metabolite Pathway / Disease

## Steps
1. NADH + Dihydroxyacetone phosphate + Hydrogen Ion => NAD + Glycerol 3-phosphate; catalysed by Glycerol-3-phosphate dehydrogenase [NAD(+)], cytoplasmic (GPD1)
2. Isododecanoyl-CoA + Glycerol 3-phosphate => Coenzyme A + LPA(i-12:0/0:0); catalysed by Glycerol-3-phosphate acyltransferase 1, mitochondrial (GPAM)
3. LPA(i-12:0/0:0) + Anteisopentadecanoyl-CoA => Coenzyme A + PA(i-12:0/a-15:0); catalysed by 1-acyl-sn-glycerol-3-phosphate acyltransferase epsilon (AGPAT5)
4. Cytidine triphosphate + PA(i-12:0/a-15:0) => CDP-DG(i-12:0/a-15:0) + Pyrophosphate; catalysed by Phosphatidate cytidylyltransferase 2 (CDS2); EC 2.7.7.41
5. CDP-DG(i-12:0/a-15:0) + Glycerol 3-phosphate => Cytidine monophosphate + PGP(i-12:0/a-15:0); catalysed by CDP-diacylglycerol--glycerol-3-phosphate 3-phosphatidyltransferase, mitochondrial (PGS1); EC 2.7.8.5
6. Water + PGP(i-12:0/a-15:0) => PG(i-12:0/a-15:0) + Phosphate; catalysed by Phosphatidylglycerophosphatase and protein-tyrosine phosphatase 1 (PTPMT1)
7. CDP-DG(i-13:0/i-22:0) + PG(i-12:0/a-15:0) => Cytidine monophosphate + CL(i-12:0/a-15:0/i-13:0/i-22:0); catalysed by Cardiolipin synthase (CRLS1)

## Linked pathways
Glycolysis via Dihydroxyacetone phosphate

## Proteins
Phosphatidate cytidylyltransferase 2 (CDS2, O95674); Cardiolipin synthase (CRLS1, Q9UJA2); CDP-diacylglycerol--glycerol-3-phosphate 3-phosphatidyltransferase, mitochondrial (PGS1, Q32NB8); Glycerol-3-phosphate acyltransferase 1, mitochondrial (GPAM, Q9HCL2); Glycerol-3-phosphate dehydrogenase [NAD(+)], cytoplasmic (GPD1, P21695); Phosphatidylglycerophosphatase and protein-tyrosine phosphatase 1 (PTPMT1, Q8WUK0); 1-acyl-sn-glycerol-3-phosphate acyltransferase epsilon (AGPAT5, Q9NUQ2)

## Metabolites
Anteisopentadecanoyl-CoA; CDP-DG(i-12:0/a-15:0); CDP-DG(i-13:0/i-22:0); CL(i-12:0/a-15:0/i-13:0/i-22:0); Coenzyme A; Cytidine monophosphate; Cytidine triphosphate; Dihydroxyacetone phosphate; Glycerol 3-phosphate; Hydrogen Ion; Isododecanoyl-CoA; LPA(i-12:0/0:0); NAD; NADH; PA(i-12:0/a-15:0); PG(i-12:0/a-15:0); PGP(i-12:0/a-15:0); Phosphate; Pyrophosphate; Water

## Summary
Cardiolipin (CL) is an important component of the inner mitochondrial membrane where it constitutes about 20% of the total lipid composition. It is essential for the optimal function of numerous enzymes that are involved in mitochondrial energy metabolism. (Wikipedia) Cardiolipin biosynthesis occurs mainly in the mitochondria, but there also exists an alternative synthesis route for CDP-diacylglycerol that takes place in the endoplasmic reticulum. This second route may supplement this pathway. All membrane-localized enzymes are coloured dark green in the image. First, dihydroxyacetone phosphate (or glycerone phosphate) from glycolysis is used by the cytosolic enzyme glycerol-3-phosphate dehydrogenase [NAD(+)] to synthesize sn-glycerol 3-phosphate. Second, the mitochondrial outer membrane enzyme glycerol-3-phosphate acyltransferase esterifies an acyl-group to the sn-1 position of sn-glycerol 3-phosphate to form 1-acyl-sn-glycerol 3-phosphate (lysophosphatidic acid or LPA). Third, the enzyme 1-acyl-sn-glycerol-3-phosphate acyltransferase converts LPA into phosphatidic acid (PA or 1,2-diacyl-sn-glycerol 3-phosphate) by esterifying an acyl-group to the sn-2 position of the glycerol backbone. PA is then transferred to the inner mitochondrial membrane to continue cardiolipin synthesis. Fourth, magnesium-dependent phosphatidate cytidylyltransferase catalyzes the conversion of PA into CDP-diacylglycerol. Fifth, CDP-diacylglycerol--glycerol-3-phosphate 3-phosphatidyltransferase synthesizes phosphatidylglycerophosphate (PGP). Sixth, phosphatidylglycerophosphatase and protein-tyrosine phosphatase dephosphorylates PGP to form phosphatidylglycerol (PG). Last, cardiolipin synthase catalyzes the synthesis of cardiolipin by transferring a phosphatidyl group from a second CDP-diacylglycerol to PG. It requires a divalent metal cation cofactor. Newly synthesized cardiolipins undergo remodeling, a process carried out by the enzyme tafazzin. A mutated tafazzin gene disrupts this post-synthetic remodeling and causes Barth syndrome (BTHS), an X-linked human disease (PMID: 16973164). BTHS patients seem to lack acyl specificity and consequently, many potential cardiolipin species can exist (PMID: 16226238).

## References
PMID 16678169, PMID 21173190, PMID 22409430, PMID 18238778, PMID 16460752, PMID 24549054, PMID 7772607, PMID 14702039, PMID 17974005